Galactose metabolism in Enterococcus faecalis ERV81
Subsystem of AGORA2 Enterococcus faecalis ERV81, a genome-scale metabolic model of Enterococcus faecalis ERV81, version 2.01. It holds 10 reactions and 19 genes.

1. 2-dehydro-3-deoxy-6-phosphogalactonate aldolase, EC 4.1.2.21
   2-Dehydro-3-deoxy-D-galactonate 6-phosphate ⇌ Glyceraldehyde 3-phosphate + Pyruvate  (cytosol)
   Genes: WP_002372599.1 or HMPREF1341_RS11380

2. Tagatose-bisphosphate aldolase, EC 4.1.2.40
   D-Tagatose 1,6-biphosphate ⇌ Dihydroxyacetone phosphate + Glyceraldehyde 3-phosphate  (cytosol)
   Genes: HMPREF1341_RS06960 or HMPREF1341_RS17330

3. galactose-6-phosphate isomerase, EC 5.3.1.26
   6-Phospho-D-galactose ⇌ D-Tagatose 6-phosphate  (cytosol)
   Genes: HMPREF1341_RS17195 or HMPREF1341_RS17200

4. 3-Ketolactose galactohydrolase
   3-Ketolactose + H2O ⇌ 3-Keto-beta-D-galactose + beta D-glucose  (cytosol)
   Genes: HMPREF1341_RS17340 or WP_033591986.1

5. b-galactosidase, EC 3.2.1.23
   H2O + Lactose → D-Galactose + D-glucose  (cytosol)
   Genes: (HMPREF1341_RS17340 or WP_033591986.1) or (HMPREF1341_RS17340 or WP_033591986.1)

6. Galactokinase, EC 2.7.1.6
   ATP + D-Galactose → ADP + D-galactopyranose 1-phosphate + H+  (cytosol)
   Genes: WP_002382071.1 or HMPREF1341_RS12445

7. Galactose-1-Phosphate Uridylyltransferase, EC 2.7.7.10, 2.7.7.64
   D-galactopyranose 1-phosphate + H+ + UTP ⇌ Diphosphate + UDP-D-galactose(2-)  (cytosol)
   Genes: WP_025187501.1 or WP_002415968.1 or HMPREF1341_RS04160 or HMPREF1341_RS06210

8. UDPglucose 4-Epimerase, EC 5.1.3.2
   UDPglucose ⇌ UDP-D-galactose(2-)  (cytosol)
   Genes: HMPREF1341_RS14175 or HMPREF1341_RS05405 or HMPREF1341_RS04885

9. UDPglucose-Hexose-1-Phosphate Uridylyltransferase, EC 2.7.7.12
   D-galactopyranose 1-phosphate + UDPglucose ⇌ D-Glucose 1-phosphate + UDP-D-galactose(2-)  (cytosol)

10. UTP-Glucose-1-Phosphate Uridylyltransferase, EC 2.7.7.9
   D-Glucose 1-phosphate + H+ + UTP ⇌ Diphosphate + UDPglucose  (cytosol)
   Genes: WP_002357314.1 or HMPREF1341_RS17615

Genes: WP_002372599.1, HMPREF1341_RS11380, HMPREF1341_RS17195, HMPREF1341_RS17200, WP_002382071.1, HMPREF1341_RS12445, WP_025187501.1, WP_002415968.1, HMPREF1341_RS04160, HMPREF1341_RS06210, WP_002357314.1, HMPREF1341_RS17615, HMPREF1341_RS17340, WP_033591986.1, HMPREF1341_RS06960, HMPREF1341_RS17330, HMPREF1341_RS14175, HMPREF1341_RS05405, HMPREF1341_RS04885